# Cardiolipin Biosynthesis CL(i-13:0/14:0/17:0/i-18:0) (PW316149)

Organism: Mus musculus
Category: Metabolic
Propagated by homology from PW233097

## Description
Cardiolipin (CL) is an important component of the inner mitochondrial membrane where it constitutes about 20% of the total lipid composition. It is essential for the optimal function of numerous enzymes that are involved in mitochondrial energy metabolism (Wikipedia). Cardiolipin biosynthesis occurs mainly in the mitochondria, but there also exists an alternative synthesis route for CDP-diacylglycerol that takes place in the endoplasmic reticulum. This second route may supplement this pathway. All membrane-localized enzymes are coloured dark green in the image. First, dihydroxyacetone phosphate (or glycerone phosphate) from glycolysis is used by the cytosolic enzyme glycerol-3-phosphate dehydrogenase [NAD(+)] to synthesize sn-glycerol 3-phosphate. Second, the mitochondrial outer membrane enzyme glycerol-3-phosphate acyltransferase esterifies an acyl-group to the sn-1 position of sn-glycerol 3-phosphate to form 1-acyl-sn-glycerol 3-phosphate (lysophosphatidic acid or LPA). Third, the enzyme 1-acyl-sn-glycerol-3-phosphate acyltransferase converts LPA into phosphatidic acid (PA or 1,2-diacyl-sn-glycerol 3-phosphate) by esterifying an acyl-group to the sn-2 position of the glycerol backbone. PA is then transferred to the inner mitochondrial membrane to continue cardiolipin synthesis. Fourth, magnesium-dependent phosphatidate cytidylyltransferase catalyzes the conversion of PA into CDP-diacylglycerol. Fifth, CDP-diacylglycerol--glycerol-3-phosphate 3-phosphatidyltransferase synthesizes phosphatidylglycerophosphate (PGP). Sixth, phosphatidylglycerophosphatase and protein-tyrosine phosphatase dephosphorylates PGP to form phosphatidylglycerol (PG). Last, cardiolipin synthase catalyzes the synthesis of cardiolipin by transferring a phosphatidyl group from a second CDP-diacylglycerol to PG. It requires a divalent metal cation cofactor.

## Proteins
Glycerol-3-phosphate dehydrogenase [NAD(+)], cytoplasmic (Gpd1, P13707); Glycerol-3-phosphate dehydrogenase [NAD(+)], cytoplasmic (Gpd1, Q5DTS5); 1-Acyl-sn-glycerol-3-phosphate acyltransferase epsilon (Agpat5, Q9D1E8); 1-acyl-sn-glycerol-3-phosphate acyltransferase epsilon (Agpat5, Q8CGN6); Phosphatidate cytidylyltransferase 2 (Cds2, Q99L43); Phosphatidate cytidylyltransferase 2 (Cds2, Q6NSU1); CDP-diacylglycerol--glycerol-3-phosphate 3-phosphatidyltransferase, mitochondrial (Pgs1, Q8BHF7); CDP-diacylglycerol--glycerol-3-phosphate 3-phosphatidyltransferase, mitochondrial (Pgs1, Q8R4R7); Phosphatidylglycerophosphatase and protein-tyrosine phosphatase 1 (Ptpmt1, Q66GT5); Phosphatidylglycerophosphatase and protein-tyrosine phosphatase 1 (Ptpmt1, Q9D622); Glycerol-3-phosphate acyltransferase; Cardiolipin synthase

## Genes in the diagram
Gpam, Crls1

## Metabolites
Coenzyme A; Cytidine monophosphate; Cytidine triphosphate; Dihydroxyacetone phosphate; Glycerol 3-phosphate; Hydrogen Ion; Isotridecanoyl-CoA; LysoPA(i-13:0/0:0); NAD; NADH; PG(16:0/16:0); Phosphate; Pyrophosphate; Tetradecanoyl-CoA ; Water

## Reactions among these elements
1. Dihydroxyacetone phosphate + NADH => Glycerol 3-phosphate + NAD; catalyst: Glycerol-3-phosphate dehydrogenase [NAD(+)], cytoplasmic (Gpd1)
2. Isotridecanoyl-CoA + Glycerol 3-phosphate => Coenzyme A + LysoPA(i-13:0/0:0); catalyst: Glycerol-3-phosphate acyltransferase